One subsystem of Path2Models BMID000000142130, a genome-scale metabolic model of Chlamydia trachomatis Ia/SotonIa1: 14 reactions and 10 genes.
The model assigns no subsystems; reactions are grouped by the KEGG pathway of their KEGG reaction, so a group may be only a fragment of its pathway. Arrows are two-way because the pipeline did not curate directions.

1. R07600, EC 1.2.4.4
   H(+) + [Dihydrolipoyllysine-residue (2-methylpropanoyl)transferase] S-(2-methylpropanoyl)dihydrolipoyllysine + Thiamine diphosphate ⇌ 2-Methyl-1-hydroxypropyl-TPP + Enzyme N6-(lipoyl)lysine  (intracellular)
   Genes: SOTONIA1_00358

2. R07599, EC 1.2.4.4
   2 H(+) + 3-methyl-2-oxobutanoate + Thiamine diphosphate ⇌ CO(2) + 2-Methyl-1-hydroxypropyl-TPP  (intracellular)
   Genes: SOTONIA1_00358

3. R07603, EC 1.2.4.4
   2 H(+) + (S)-3-methyl-2-oxovalerate + Thiamine diphosphate ⇌ CO(2) + 2-Methyl-1-hydroxybutyl-TPP  (intracellular)
   Genes: SOTONIA1_00358 or SOTONIA1_00593

4. R07604, EC 1.2.4.4
   H(+) + [Dihydrolipoyllysine-residue (2-methylpropanoyl)transferase] S-(2-methylbutanoyl)dihydrolipoyllysine + Thiamine diphosphate ⇌ 2-Methyl-1-hydroxybutyl-TPP + Enzyme N6-(lipoyl)lysine  (intracellular)
   Genes: SOTONIA1_00358 or SOTONIA1_00593

5. enzyme N6-(dihydrolipoyl)lysine:NAD+ oxidoreductase, EC 1.8.1.4
   H(+) + NADH(2-) + Enzyme N6-(lipoyl)lysine ⇌ dihydrolipoylprotein + NAD(+)  (intracellular)
   Genes: SOTONIA1_00593 or SOTONIA1_00056 or SOTONIA1_00057 or SOTONIA1_00421 or SOTONIA1_00358 or SOTONIA1_00256 or SOTONIA1_00257 or SOTONIA1_00258

6. (S)-2-methylbutanoyl-CoA:enzyme N6-(dihydrolipoyl)lysine S-(2-methylbutanoyl)transferase, EC 2.3.1.168
   dihydrolipoylprotein + 2-methylbutanoyl-CoA ⇌ CoA + [Dihydrolipoyllysine-residue (2-methylpropanoyl)transferase] S-(2-methylbutanoyl)dihydrolipoyllysine  (intracellular)
   Genes: SOTONIA1_00358 or SOTONIA1_00593

7. (3R)-beta-leucine:NAD+ oxidoreductase(deaminating), EC 1.4.1.9
   H2O + (3R)-beta-leucine zwitterion + NAD(+) ⇌ H(+) + NADH(2-) + NH4(+) + 3-oxo-4-methylpentanoate  (intracellular)
   Genes: SOTONIA1_00829

8. L-leucine:NAD+ oxidoreductase (deaminating), EC 1.4.1.9
   H(+) + NADH(2-) + NH4(+) + 4-methyl-2-oxopentanoate ⇌ L-leucine zwitterion + H2O + NAD(+)  (intracellular)
   Genes: SOTONIA1_00829 or MetaCyc_GJU4_822_MONOMER

9. L-Leucine:2-oxoglutarate aminotransferase, EC 2.6.1.42, 2.6.1.6, 2.6.1.67
   4-methyl-2-oxopentanoate + L-glutamate ⇌ L-leucine zwitterion + 2-oxoglutarate  (intracellular)
   Genes: SOTONIA1_00829

10. L-Valine:2-oxoglutarate aminotransferase, EC 2.6.1.42, 2.6.1.6
   3-methyl-2-oxobutanoate + L-glutamate ⇌ L-valine zwitterion + 2-oxoglutarate  (intracellular)
   Genes: SOTONIA1_00829

11. L-Isoleucine:2-oxoglutarate aminotransferase, EC 2.6.1.42, 2.6.1.67
   2-oxoglutarate + L-isoleucine zwitterion ⇌ (S)-3-methyl-2-oxovalerate + L-glutamate  (intracellular)
   Genes: SOTONIA1_00829

12. L-Valine:NAD+ oxidoreductase(deaminating), EC 1.4.1.23, 1.4.1.9
   H(+) + NADH(2-) + NH4(+) + 3-methyl-2-oxobutanoate ⇌ L-valine zwitterion + H2O + NAD(+)  (intracellular)
   Genes: SOTONIA1_00829

13. R07602, EC 1.2.4.4
   H(+) + [Dihydrolipoyllysine-residue (2-methylpropanoyl)transferase] S-(3-methylbutanoyl)dihydrolipoyllysine + Thiamine diphosphate ⇌ 3-Methyl-1-hydroxybutyl-TPP + Enzyme N6-(lipoyl)lysine  (intracellular)
   Genes: SOTONIA1_00358

14. R07601, EC 1.2.4.4
   2 H(+) + 4-methyl-2-oxopentanoate + Thiamine diphosphate ⇌ CO(2) + 3-Methyl-1-hydroxybutyl-TPP  (intracellular)
   Genes: SOTONIA1_00358

Subsystem: Valine, leucine and isoleucine degradation